A KEGG organism pathway
Organism: Dehalococcoides mccartyi CG5 (Prokaryotes > Bacteria > Chloroflexota > Dehalococcoides)
Projected from a reference pathway through KEGG orthologs, so not all of it need apply to this organism.

[Interactions and regulation (reference wiring, genes placed by orthology)]
- Orthophosphate is linked to X794_00640 [phoR] (relation type not given).
- X794_00640 [phoR] activates X794_04735 [phoB1] by phosphorylation.
- X794_01580 [degS] activates X794_05740 [degU] by phosphorylation.
- X794_01585 [liaR] induces expression of X794_01585 [liaR].

[Genes]
- X794_00640: ATPase [K07636; EC 2.7.13.3]
- X794_04735: transcriptional regulator [K07658]
- X794_00650: phosphate-binding protein [K02040]
- X794_04545: serine protease [K04771; EC 3.4.21.107]
- X794_04550: serine protease [K04771; EC 3.4.21.107]
- X794_05390: serine protease [K04771; EC 3.4.21.107]
- X794_05395: serine protease [K04771; EC 3.4.21.107]
- X794_00745: chemotaxis protein CheY [K07667]
- X794_06645: transcriptional regulator [K07667]
- X794_06700: transcriptional regulator [K07667]
- X794_00440: chemotaxis protein CheY [K07668]
- X794_00955: transcriptional regulator [K07668]
- X794_06605: chemotaxis protein CheY [K07668]
- X794_06835: chemotaxis protein CheY [K07668]
- X794_00005: chromosomal replication initiation protein [K02313]
- X794_01580: ATPase [K07777; EC 2.7.13.3]
- X794_05740: LuxR family transcriptional regulator [K07692]
- X794_01585: chemotaxis protein CheY [K11618]
- X794_04725: nitrogen regulatory protein P-II [K04751]
- X794_04720: glutamine synthetase [K01915; EC 6.3.1.2]
- X794_06730: glutamine synthetase [K01915; EC 6.3.1.2]
- X794_00630: general secretion pathway protein H [K02650]
- X794_05790: general secretion pathway protein [K02650]
- X794_00510: oxidoreductase [K06282; EC 1.12.99.6]
- X794_01065: Crp/Fnr family transcription regulator [K10914]

This pathway is Two-component system - Dehalococcoides mccartyi CG5.
KEGG pathway dmz02020
Class: Environmental Information Processing > Signal transduction
